One subsystem of ModelinRefCondition_anth_c (bgoli/cbmpy-dev), a genome-scale metabolic model of an organism or community that the file does not name: 3 reactions.
The model file names no subsystems; reactions are grouped by the subsystem or pathway that their identifiers have in BiGG, VMH, KEGG or MetaCyc, so a group may be only a fragment of its pathway.

reaction | equation | compartment | EC | gene rule | PMID
acid phosphatase (FMN) | H2O + FMN => Phosphate + Riboflavin | cytosol | 3.1.3.102, 3.1.3.2 | - | -
GTP cyclohydrolase II | 3 H2O + GTP => 2 H+ + Diphosphate + Formate + 2,5-Diamino-6-hydroxy-4-(5'-phosphoribosylamino)-pyrimidine | cytosol | - | - | -
diaminohydroxyphosphoribosylaminopyrimidine deaminase | H+ + H2O + 2,5-Diamino-6-hydroxy-4-(5'-phosphoribosylamino)-pyrimidine => Ammonium + 5-Amino-6-(5'-phosphoribosylamino)uracil | cytosol | - | - | -

Subsystem: Riboflavin metabolism